Pentose and glucuronate interconversions in Actinobacillus pleuropneumoniae L20
Subsystem of AGORA2 Actinobacillus pleuropneumoniae L20, a genome-scale metabolic model of Actinobacillus pleuropneumoniae L20, version 2.01. It holds 16 reactions and 15 genes.

1. arabinose-5-phosphate isomerase, EC 5.3.1.13
   D-ribulose 5-phosphate(2-) ⇌ D-Arabinose 5-phosphate  (cytosol)
   Genes: g.1403.peg.704 or g.1403.peg.1918
   MetaNetX MNXR300

2. L-arabinose isomerase, EC 5.3.1.4
   L-arabinose ⇌ L-Ribulose  (cytosol)
   Genes: g.1403.peg.773
   MetaNetX MNXR5440

3. D ribose aldose ketose isomerase
   D-ribose ⇌ D-ribulose  (cytosol)
   Genes: g.1403.peg.2064
   MetaNetX MNXR71594

4. glucuronate isomerase (D-glucuronate), EC 5.3.1.12
   D-glucuronate ⇌ D-Fructuronate  (cytosol)
   Genes: g.1403.peg.68
   MetaNetX MNXR2849

5. glucuronate isomerase (D-galacturonate), EC 5.3.1.12
   D-Galacturonate ⇌ D-Tagaturonate  (cytosol)
   Genes: g.1403.peg.68
   MetaNetX MNXR84894

6. lacaldehyde reductase (R-propane-1,2-diol forming), EC 1.1.1.77
   H+ + (R)-lactaldehyde + NADH ⇌ (R)-propane-1,2-diol + NAD+  (cytosol)
   Genes: g.1403.peg.647
   MetaNetX MNXR30684

7. ATP:D-ribulose-5-phosphate 1-phosphotransferase, EC 2.7.1.19
   ATP + D-ribulose 5-phosphate(2-) ⇌ ADP + H+ + D-Ribulose 1,5-bisphosphate  (cytosol)
   Genes: g.1403.peg.1165
   MetaNetX MNXR8268

8. L-ribulose-5-phosphate 3-epimerase, EC 5.1.3.22, 5.-.-.-
   L-Ribulose 5-phosphate ⇌ L-Xylulose 5-phosphate  (cytosol)
   Genes: 416269.6.1895_38.peg
   MetaNetX MNXR5347

9. L-ribulose-phosphate 4-epimerase, EC 5.1.3.4
   L-Ribulose 5-phosphate ⇌ D-xylulose 5-phosphate(2-)  (cytosol)
   Genes: g.1403.peg.534
   MetaNetX MNXR4588

10. Rhamnulokinase, EC 2.7.1.5
   ATP + L-xylulose ⇌ ADP + H+ + L-Xylulose 1-phosphate  (cytosol)
   Genes: g.1403.peg.13
   MetaNetX MNXR73818

11. UDPglucoseNAD+ oxidoreductase, EC 1.1.1.22
   H2O + 2 NAD+ + UDPglucose ⇌ 3 H+ + 2 NADH + UDP-D-glucuronate  (cytosol)
   Genes: g.1403.peg.852
   MetaNetX MNXR70030

12. xylose isomerase, EC 5.3.1.5
   aldehydo-D-xylose ⇌ D-xylulose  (cytosol)
   Genes: ((g.1403.peg.1897)) or ((g.1403.peg.572))
   MetaNetX MNXR93714

13. L-xylulokinase, EC 2.7.1.53
   ATP + L-xylulose → ADP + H+ + L-Xylulose 5-phosphate  (cytosol)
   Genes: g.1403.peg.13
   MetaNetX MNXR5721

14. 3-Dehydro-L-gulonate:NAD+ 2-oxidoreductase, EC 1.1.1.130
   3-dehydro-L-gulonate + NADP+ ⇌ (4R,5S)-4,5,6-trihydroxy-2,3-dioxohexanoate + H+ + NADPH  (cytosol)
   Genes: ((g.1403.peg.145 or g.1403.peg.759)) or ((g.1403.peg.759 or g.1403.peg.145))
   MetaNetX MNXR5409

15. 2,3 dioxo-L-gulonate reductase, EC 1.1.1.-
   (4R,5S)-4,5,6-trihydroxy-2,3-dioxohexanoate + H+ + NADH → 3-dehydro-L-gulonate + NAD+  (cytosol)
   Genes: ((g.1403.peg.145 or g.1403.peg.759)) or ((g.1403.peg.759 or g.1403.peg.145))
   MetaNetX MNXR1722

16. 3-keto-L-gulonate kinase, EC 2.7.1.53
   3-dehydro-L-gulonate + ATP → 3-keto-L-gulonate-6-phosphate + ADP + H+  (cytosol)
   Genes: g.1403.peg.13
   MetaNetX MNXR165

Genes: g.1403.peg.145, g.1403.peg.759, g.1403.peg.13, g.1403.peg.704, g.1403.peg.1918, g.1403.peg.773, g.1403.peg.2064, g.1403.peg.68, g.1403.peg.647, g.1403.peg.1165, 416269.6.1895_38.peg, g.1403.peg.534, g.1403.peg.852, g.1403.peg.1897, g.1403.peg.572